MAG1 (Sahak212/metabolic_models): icosapentaenoate biosynthesis II (6-desaturase, mammals)
Organism: an organism or community that the file does not name
33 reactions and 3 genes.

1. Butanoate:CoA ligase (AMP-forming) (rxn00873_c0), EC 6.2.1.2, 6.2.1.3
   ATP + CoA + Butyrate -> H+ + AMP + PPi + Butyryl-CoA  (cytosol)
   Genes: gnl_Prokka_MAG1_2_134126_135658 or gnl_Prokka_MAG1_2_452931_451399 or gnl_Prokka_MAG1_2_1581717_1583207

2. Palmitate:CoA ligase (AMP-forming) (rxn00947_c0), EC 6.2.1.2, 6.2.1.3
   ATP + CoA + Palmitate -> H+ + AMP + PPi + Palmitoyl-CoA  (cytosol)
   Genes: gnl_Prokka_MAG1_2_134126_135658 or gnl_Prokka_MAG1_2_452931_451399 or gnl_Prokka_MAG1_2_1581717_1583207

3. FACOAL140(ISO) (rxn05247_c0), EC 6.2.1.2, 6.2.1.3
   ATP + CoA + fa1 -> AMP + PPi + fa1coa  (cytosol)
   Genes: gnl_Prokka_MAG1_2_134126_135658 or gnl_Prokka_MAG1_2_452931_451399 or gnl_Prokka_MAG1_2_1581717_1583207

4. FACOAL150(anteiso) (rxn05248_c0), EC 6.2.1.2, 6.2.1.3
   ATP + CoA + fa4 -> AMP + PPi + fa4coa  (cytosol)
   Genes: gnl_Prokka_MAG1_2_134126_135658 or gnl_Prokka_MAG1_2_452931_451399 or gnl_Prokka_MAG1_2_1581717_1583207

5. FACOAL150(ISO) (rxn05249_c0), EC 6.2.1.2, 6.2.1.3
   ATP + CoA + fa3 -> AMP + PPi + fa3coa  (cytosol)
   Genes: gnl_Prokka_MAG1_2_134126_135658 or gnl_Prokka_MAG1_2_452931_451399 or gnl_Prokka_MAG1_2_1581717_1583207

6. FACOAL160(ISO) (rxn05250_c0), EC 6.2.1.2, 6.2.1.3
   ATP + CoA + fa6 -> AMP + PPi + fa6coa  (cytosol)
   Genes: gnl_Prokka_MAG1_2_134126_135658 or gnl_Prokka_MAG1_2_452931_451399 or gnl_Prokka_MAG1_2_1581717_1583207

7. FACOAL170(anteiso) (rxn05251_c0), EC 6.2.1.2, 6.2.1.3
   ATP + CoA + fa12 -> AMP + PPi + fa12coa  (cytosol)
   Genes: gnl_Prokka_MAG1_2_134126_135658 or gnl_Prokka_MAG1_2_452931_451399 or gnl_Prokka_MAG1_2_1581717_1583207

8. FACOAL170(ISO) (rxn05252_c0), EC 6.2.1.2, 6.2.1.3
   ATP + CoA + fa11 -> AMP + PPi + fa11coa  (cytosol)
   Genes: gnl_Prokka_MAG1_2_134126_135658 or gnl_Prokka_MAG1_2_452931_451399 or gnl_Prokka_MAG1_2_1581717_1583207

9. acyl-coenzyme A ligase (rxn05736_c0), EC 6.2.1.2, 6.2.1.3
   ATP + CoA + Myristic acid -> H+ + AMP + PPi + Myristoyl-CoA  (cytosol)
   Genes: gnl_Prokka_MAG1_2_134126_135658 or gnl_Prokka_MAG1_2_452931_451399 or gnl_Prokka_MAG1_2_1581717_1583207

10. fatty-acid-CoA ligase (decanoate transport via vectoral Co-A coupling) (rxn08448_c0), EC 6.2.1.2, 6.2.1.3
   ATP [cytosol] + CoA [cytosol] + H+ [extracellular space] + Decanoate [extracellular space] -> 2 H+ [cytosol] + AMP [cytosol] + PPi [cytosol] + Decanoyl-CoA [cytosol]
   Genes: gnl_Prokka_MAG1_2_134126_135658 or gnl_Prokka_MAG1_2_452931_451399 or gnl_Prokka_MAG1_2_1581717_1583207

11. fatty-acid-CoA ligase (dodecanoate transport via vectoral Co-A coupling) (rxn08449_c0), EC 6.2.1.2, 6.2.1.3
   ATP [cytosol] + CoA [cytosol] + H+ [extracellular space] + ddca [extracellular space] -> 2 H+ [cytosol] + AMP [cytosol] + PPi [cytosol] + Lauroyl-CoA [cytosol]
   Genes: gnl_Prokka_MAG1_2_134126_135658 or gnl_Prokka_MAG1_2_452931_451399 or gnl_Prokka_MAG1_2_1581717_1583207

12. fatty-acid-CoA ligase (tetradecanoate transport via vectoral Co-A coupling) (rxn08450_c0), EC 6.2.1.2, 6.2.1.3
   ATP [cytosol] + CoA [cytosol] + H+ [extracellular space] + Myristic acid [extracellular space] -> 2 H+ [cytosol] + AMP [cytosol] + PPi [cytosol] + Myristoyl-CoA [cytosol]
   Genes: gnl_Prokka_MAG1_2_134126_135658 or gnl_Prokka_MAG1_2_452931_451399 or gnl_Prokka_MAG1_2_1581717_1583207

13. fatty-acid-CoA ligase (tetradecenoate transport via vectoral Co-A coupling) (rxn08451_c0), EC 6.2.1.2, 6.2.1.3
   ATP [cytosol] + CoA [cytosol] + H+ [extracellular space] + tetradecenoate [extracellular space] -> H+ [cytosol] + AMP [cytosol] + PPi [cytosol] + Tetradecenoyl-CoA [cytosol]
   Genes: gnl_Prokka_MAG1_2_134126_135658 or gnl_Prokka_MAG1_2_452931_451399 or gnl_Prokka_MAG1_2_1581717_1583207

14. fatty-acid-CoA ligase (hexadecanoate transport via vectoral Co-A coupling) (rxn08452_c0), EC 6.2.1.2, 6.2.1.3
   ATP [cytosol] + CoA [cytosol] + H+ [extracellular space] + Palmitate [extracellular space] -> 2 H+ [cytosol] + AMP [cytosol] + PPi [cytosol] + Palmitoyl-CoA [cytosol]
   Genes: gnl_Prokka_MAG1_2_134126_135658 or gnl_Prokka_MAG1_2_452931_451399 or gnl_Prokka_MAG1_2_1581717_1583207

15. fatty-acid-CoA ligase (hexadecenoate transport via vectoral Co-A coupling) (rxn08453_c0), EC 6.2.1.2, 6.2.1.3
   ATP [cytosol] + CoA [cytosol] + H+ [extracellular space] + hexadecenoate [extracellular space] -> H+ [cytosol] + AMP [cytosol] + PPi [cytosol] + Hexadecenoyl-CoA [cytosol]
   Genes: gnl_Prokka_MAG1_2_134126_135658 or gnl_Prokka_MAG1_2_452931_451399 or gnl_Prokka_MAG1_2_1581717_1583207

16. fatty-acid-CoA ligase (octadecanoate transport via vectoral Co-A coupling) (rxn08454_c0), EC 6.2.1.2, 6.2.1.3
   ATP [cytosol] + CoA [cytosol] + H+ [extracellular space] + ocdca [extracellular space] -> 2 H+ [cytosol] + AMP [cytosol] + PPi [cytosol] + strcoa [cytosol]
   Genes: gnl_Prokka_MAG1_2_134126_135658 or gnl_Prokka_MAG1_2_452931_451399 or gnl_Prokka_MAG1_2_1581717_1583207

17. fatty-acid-CoA ligase (octadecenoate transport via vectoral Co-A coupling) (rxn08455_c0), EC 6.2.1.2, 6.2.1.3
   ATP [cytosol] + CoA [cytosol] + H+ [extracellular space] + octadecenoate [extracellular space] -> H+ [cytosol] + AMP [cytosol] + PPi [cytosol] + Octadecenoyl-CoA [cytosol]
   Genes: gnl_Prokka_MAG1_2_134126_135658 or gnl_Prokka_MAG1_2_452931_451399 or gnl_Prokka_MAG1_2_1581717_1583207

18. fatty-acid-CoA ligase (hexanoate transport via vectoral Co-A coupling) (rxn08456_c0), EC 6.2.1.2, 6.2.1.3
   ATP [cytosol] + CoA [cytosol] + H+ [extracellular space] + Hexanoate [extracellular space] -> 2 H+ [cytosol] + AMP [cytosol] + PPi [cytosol] + Hexanoyl-CoA [cytosol]
   Genes: gnl_Prokka_MAG1_2_134126_135658 or gnl_Prokka_MAG1_2_452931_451399 or gnl_Prokka_MAG1_2_1581717_1583207

19. fatty-acid-CoA ligase (octanoate transport via vectoral Co-A coupling) (rxn08457_c0), EC 6.2.1.2, 6.2.1.3
   ATP [cytosol] + CoA [cytosol] + H+ [extracellular space] + octanoate [extracellular space] -> 2 H+ [cytosol] + AMP [cytosol] + PPi [cytosol] + Octanoyl-CoA [cytosol]
   Genes: gnl_Prokka_MAG1_2_134126_135658 or gnl_Prokka_MAG1_2_452931_451399 or gnl_Prokka_MAG1_2_1581717_1583207

20. octanoyl-CoA ligase (rxn09444_c0), EC 6.2.1.2, 6.2.1.3
   ATP + CoA + octanoate -> H+ + AMP + PPi + Octanoyl-CoA  (cytosol)
   Genes: gnl_Prokka_MAG1_2_134126_135658 or gnl_Prokka_MAG1_2_452931_451399 or gnl_Prokka_MAG1_2_1581717_1583207

21. fatty-acid--CoA ligase (octadecynoate) (rxn09447_c0), EC 6.2.1.2, 6.2.1.3
   ATP + CoA + octadecynoate -> AMP + PPi + Octadecynoyl-CoA  (cytosol)
   Genes: gnl_Prokka_MAG1_2_134126_135658 or gnl_Prokka_MAG1_2_452931_451399 or gnl_Prokka_MAG1_2_1581717_1583207

22. acyl-coenzyme A ligase (rxn09449_c0), EC 6.2.1.2, 6.2.1.3
   ATP + CoA + ocdca -> H+ + AMP + PPi + strcoa  (cytosol)
   Genes: gnl_Prokka_MAG1_2_134126_135658 or gnl_Prokka_MAG1_2_452931_451399 or gnl_Prokka_MAG1_2_1581717_1583207

23. acyl-coenzyme A ligase (rxn09452_c0), EC 6.2.1.2, 6.2.1.3
   ATP + CoA + ddca -> H+ + AMP + PPi + Lauroyl-CoA  (cytosol)
   Genes: gnl_Prokka_MAG1_2_134126_135658 or gnl_Prokka_MAG1_2_452931_451399 or gnl_Prokka_MAG1_2_1581717_1583207

24. fatty-acid--CoA ligase (decanoate), peroxisomal (rxn09453_c0), EC 6.2.1.2, 6.2.1.3
   ATP + CoA + Decanoate -> H+ + AMP + PPi + Decanoyl-CoA  (cytosol)
   Genes: gnl_Prokka_MAG1_2_134126_135658 or gnl_Prokka_MAG1_2_452931_451399 or gnl_Prokka_MAG1_2_1581717_1583207

25. fatty-acid--CoA ligase (Iso-C16:1) (rxn10019_c0), EC 6.2.1.2, 6.2.1.3
   ATP + CoA + Fatty acid (Iso-C16:1) <-> H+ + AMP + PPi + Iso-C16:1 CoA  (cytosol)
   Genes: gnl_Prokka_MAG1_2_134126_135658 or gnl_Prokka_MAG1_2_452931_451399 or gnl_Prokka_MAG1_2_1581717_1583207

26. fatty-acid--CoA ligase (anteiso-C17:1) (rxn10020_c0), EC 6.2.1.2, 6.2.1.3
   ATP + CoA + Fatty acid (Anteiso-C17:1) <-> H+ + AMP + PPi + Anteiso-C17:1 CoA  (cytosol)
   Genes: gnl_Prokka_MAG1_2_134126_135658 or gnl_Prokka_MAG1_2_452931_451399 or gnl_Prokka_MAG1_2_1581717_1583207

27. fatty-acid--CoA ligase (Iso-C17:1) (rxn10021_c0), EC 6.2.1.2, 6.2.1.3
   ATP + CoA + Fatty acid (Iso-C17:1) <-> H+ + AMP + PPi + Iso-C17:1 CoA  (cytosol)
   Genes: gnl_Prokka_MAG1_2_134126_135658 or gnl_Prokka_MAG1_2_452931_451399 or gnl_Prokka_MAG1_2_1581717_1583207

28. fatty-acid--CoA ligase (Iso-C14:0) (rxn10404_c0), EC 6.2.1.2, 6.2.1.3
   ATP + CoA + fa1 -> AMP + PPi + Iso-C14:0 CoA  (cytosol)
   Genes: gnl_Prokka_MAG1_2_134126_135658 or gnl_Prokka_MAG1_2_452931_451399 or gnl_Prokka_MAG1_2_1581717_1583207

29. fatty-acid--CoA ligase (anteiso-C15:0) (rxn10405_c0), EC 6.2.1.2, 6.2.1.3
   ATP + CoA + fa4 -> AMP + PPi + Anteiso-C15:0 CoA  (cytosol)
   Genes: gnl_Prokka_MAG1_2_134126_135658 or gnl_Prokka_MAG1_2_452931_451399 or gnl_Prokka_MAG1_2_1581717_1583207

30. fatty-acid--CoA ligase (Iso-C15:0) (rxn10406_c0), EC 6.2.1.2, 6.2.1.3
   ATP + CoA + fa3 -> AMP + PPi + Iso-C15:0 CoA  (cytosol)
   Genes: gnl_Prokka_MAG1_2_134126_135658 or gnl_Prokka_MAG1_2_452931_451399 or gnl_Prokka_MAG1_2_1581717_1583207

31. fatty-acid--CoA ligase (Iso-C16:0) (rxn10407_c0), EC 6.2.1.2, 6.2.1.3
   ATP + CoA + fa6 -> AMP + PPi + Iso-C16:0 CoA  (cytosol)
   Genes: gnl_Prokka_MAG1_2_134126_135658 or gnl_Prokka_MAG1_2_452931_451399 or gnl_Prokka_MAG1_2_1581717_1583207

32. fatty-acid--CoA ligase (Iso-C17:0) (rxn10409_c0), EC 6.2.1.2, 6.2.1.3
   ATP + CoA + fa11 -> AMP + PPi + Iso-C17:0 CoA  (cytosol)
   Genes: gnl_Prokka_MAG1_2_134126_135658 or gnl_Prokka_MAG1_2_452931_451399 or gnl_Prokka_MAG1_2_1581717_1583207

33. acyl coa transferase (c18:1(c9)) (rxn12282_c0), EC 6.2.1.2, 6.2.1.3
   ATP + CoA + Oleate -> H+ + AMP + PPi + cis-octadec-9-enoyl-coa  (cytosol)
   Genes: gnl_Prokka_MAG1_2_134126_135658 or gnl_Prokka_MAG1_2_452931_451399 or gnl_Prokka_MAG1_2_1581717_1583207